Pathway: Fatty acid biosynthesis - Variovorax paradoxus EPS
KEGG pathway vpe00061
Organism: Variovorax paradoxus EPS (Prokaryotes > Bacteria > Betaproteobacteria > Variovorax)
The steps and any description are KEGG's general ones. This genome's genes are matched to them by orthology.
Class: Metabolism > Lipid metabolism

Fatty acid biosynthesis, elongation (module M00083, complete in this genome)
1. Acetyl-[acyl-carrier protein] + Malonyl-[acyl-carrier protein] => Acetoacetyl-[acp]. Acetyl-[acyl-carrier protein] + Malonyl-[acyl-carrier protein] <=> Acetoacetyl-[acp] + CO2 + Acyl-carrier protein (R04355, EC 2.3.1.179, 2.3.1.41). Catalysed by 3-oxoacyl-[acyl-carrier-protein] synthase I: Varpa_0576, Varpa_0268, Varpa_2237; 3-oxoacyl-[acyl-carrier-protein] synthase II: Varpa_0036, Varpa_2129, Varpa_1534.
2. Acetoacetyl-[acp] <=> (3R)-3-Hydroxybutanoyl-[acyl-carrier protein]. (3R)-3-Hydroxybutanoyl-[acyl-carrier protein] + NADP+ <=> Acetoacetyl-[acp] + NADPH + H+ (R04533, EC 1.1.1.100). Catalysed by 3-oxoacyl-[acyl-carrier protein] reductase: Varpa_1351, Varpa_2256, Varpa_1891, Varpa_1532, Varpa_3230, Varpa_2639, Varpa_2640, Varpa_3776, Varpa_5743, Varpa_1655, Varpa_1805.
3. (3R)-3-Hydroxybutanoyl-[acyl-carrier protein] <=> But-2-enoyl-[acyl-carrier protein]. (3R)-3-Hydroxybutanoyl-[acyl-carrier protein] <=> But-2-enoyl-[acyl-carrier protein] + H2O (R04428, EC 4.2.1.59). Catalysed by 3-hydroxyacyl-[acyl-carrier-protein] dehydratase: Varpa_3316.
4. But-2-enoyl-[acyl-carrier protein] <=> Butyryl-[acp]. Butyryl-[acp] + NAD+ <=> But-2-enoyl-[acyl-carrier protein] + NADH + H+ (R04429, EC 1.3.1.9). Catalysed by enoyl-[acyl-carrier protein] reductase I: Varpa_2841; enoyl-[acyl-carrier protein] reductase / trans-2-enoyl-CoA reductase (NAD+): Varpa_4699. Alternatively: Butyryl-[acp] + NADP+ <=> But-2-enoyl-[acyl-carrier protein] + NADPH + H+ (R04430, EC 1.3.1.10). Catalysed by enoyl-[acyl-carrier protein] reductase I: Varpa_2841.
5. Butyryl-[acp] + Malonyl-[acyl-carrier protein] => 3-Oxohexanoyl-[acp]. Butyryl-[acp] + Malonyl-[acyl-carrier protein] <=> 3-Oxohexanoyl-[acp] + CO2 + Acyl-carrier protein (R04952, EC 2.3.1.179, 2.3.1.41). Catalysed by 3-oxoacyl-[acyl-carrier-protein] synthase I: Varpa_0576, Varpa_0268, Varpa_2237; 3-oxoacyl-[acyl-carrier-protein] synthase II: Varpa_0036, Varpa_2129, Varpa_1534.
6. 3-Oxohexanoyl-[acp] <=> (3R)-3-Hydroxyhexanoyl-[acyl-carrier protein]. (3R)-3-Hydroxyhexanoyl-[acyl-carrier protein] + NADP+ <=> 3-Oxohexanoyl-[acp] + NADPH + H+ (R04953, EC 1.1.1.100). Catalysed by 3-oxoacyl-[acyl-carrier protein] reductase: Varpa_1351, Varpa_2256, Varpa_1891, Varpa_1532, Varpa_3230, Varpa_2639, Varpa_2640, Varpa_3776, Varpa_5743, Varpa_1655, Varpa_1805.
7. (3R)-3-Hydroxyhexanoyl-[acyl-carrier protein] <=> trans-Hex-2-enoyl-[acp]. (3R)-3-Hydroxyhexanoyl-[acyl-carrier protein] <=> trans-Hex-2-enoyl-[acp] + H2O (R04954, EC 4.2.1.59). Catalysed by 3-hydroxyacyl-[acyl-carrier-protein] dehydratase: Varpa_3316.
8. trans-Hex-2-enoyl-[acp] <=> Hexanoyl-[acp]. Hexanoyl-[acp] + NAD+ <=> trans-Hex-2-enoyl-[acp] + NADH + H+ (R04955, EC 1.3.1.9). Catalysed by enoyl-[acyl-carrier protein] reductase I: Varpa_2841; enoyl-[acyl-carrier protein] reductase / trans-2-enoyl-CoA reductase (NAD+): Varpa_4699. Alternatively: Hexanoyl-[acp] + NADP+ <=> trans-Hex-2-enoyl-[acp] + NADPH + H+ (R04956, EC 1.3.1.10). Catalysed by enoyl-[acyl-carrier protein] reductase I: Varpa_2841.
9. Hexanoyl-[acp] + Malonyl-[acyl-carrier protein] => 3-Oxooctanoyl-[acp]. Hexanoyl-[acp] + Malonyl-[acyl-carrier protein] <=> 3-Oxooctanoyl-[acp] + CO2 + Acyl-carrier protein (R04957, EC 2.3.1.179, 2.3.1.41). Catalysed by 3-oxoacyl-[acyl-carrier-protein] synthase I: Varpa_0576, Varpa_0268, Varpa_2237; 3-oxoacyl-[acyl-carrier-protein] synthase II: Varpa_0036, Varpa_2129, Varpa_1534.
10. 3-Oxooctanoyl-[acp] <=> (3R)-3-Hydroxyoctanoyl-[acyl-carrier protein]. (3R)-3-Hydroxyoctanoyl-[acyl-carrier protein] + NADP+ <=> 3-Oxooctanoyl-[acp] + NADPH + H+ (R04536, EC 1.1.1.100). Catalysed by 3-oxoacyl-[acyl-carrier protein] reductase: Varpa_1351, Varpa_2256, Varpa_1891, Varpa_1532, Varpa_3230, Varpa_2639, Varpa_2640, Varpa_3776, Varpa_5743, Varpa_1655, Varpa_1805.
11. (3R)-3-Hydroxyoctanoyl-[acyl-carrier protein] <=> trans-Oct-2-enoyl-[acp]. (3R)-3-Hydroxyoctanoyl-[acyl-carrier protein] <=> trans-Oct-2-enoyl-[acp] + H2O (R04537, EC 4.2.1.59). Catalysed by 3-hydroxyacyl-[acyl-carrier-protein] dehydratase: Varpa_3316.
12. trans-Oct-2-enoyl-[acp] <=> Octanoyl-[acp]. Octanoyl-[acp] + NAD+ <=> trans-Oct-2-enoyl-[acp] + NADH + H+ (R04958, EC 1.3.1.9). Catalysed by enoyl-[acyl-carrier protein] reductase I: Varpa_2841; enoyl-[acyl-carrier protein] reductase / trans-2-enoyl-CoA reductase (NAD+): Varpa_4699. Alternatively: Octanoyl-[acp] + NADP+ <=> trans-Oct-2-enoyl-[acp] + NADPH + H+ (R04959, EC 1.3.1.10). Catalysed by enoyl-[acyl-carrier protein] reductase I: Varpa_2841.
13. Octanoyl-[acp] + Malonyl-[acyl-carrier protein] => 3-Oxodecanoyl-[acp]. Octanoyl-[acp] + Malonyl-[acyl-carrier protein] <=> 3-Oxodecanoyl-[acp] + CO2 + Acyl-carrier protein (R04960, EC 2.3.1.179, 2.3.1.41). Catalysed by 3-oxoacyl-[acyl-carrier-protein] synthase I: Varpa_0576, Varpa_0268, Varpa_2237; 3-oxoacyl-[acyl-carrier-protein] synthase II: Varpa_0036, Varpa_2129, Varpa_1534.
14. 3-Oxodecanoyl-[acp] <=> (3R)-3-Hydroxydecanoyl-[acyl-carrier protein]. (3R)-3-Hydroxydecanoyl-[acyl-carrier protein] + NADP+ <=> 3-Oxodecanoyl-[acp] + NADPH (R04534, EC 1.1.1.100). Catalysed by 3-oxoacyl-[acyl-carrier protein] reductase: Varpa_1351, Varpa_2256, Varpa_1891, Varpa_1532, Varpa_3230, Varpa_2639, Varpa_2640, Varpa_3776, Varpa_5743, Varpa_1655, Varpa_1805.
15. (3R)-3-Hydroxydecanoyl-[acyl-carrier protein] <=> trans-Dec-2-enoyl-[acp]. (3R)-3-Hydroxydecanoyl-[acyl-carrier protein] <=> trans-Dec-2-enoyl-[acp] + H2O (R04535, EC 4.2.1.59). Catalysed by 3-hydroxyacyl-[acyl-carrier-protein] dehydratase: Varpa_3316.
16. trans-Dec-2-enoyl-[acp] <=> Decanoyl-[acp]. Decanoyl-[acp] + NAD+ <=> trans-Dec-2-enoyl-[acp] + NADH + H+ (R04961, EC 1.3.1.9). Catalysed by enoyl-[acyl-carrier protein] reductase I: Varpa_2841; enoyl-[acyl-carrier protein] reductase / trans-2-enoyl-CoA reductase (NAD+): Varpa_4699. Alternatively: Decanoyl-[acp] + NADP+ <=> trans-Dec-2-enoyl-[acp] + NADPH + H+ (R04962, EC 1.3.1.10). Catalysed by enoyl-[acyl-carrier protein] reductase I: Varpa_2841.
17. Decanoyl-[acp] + Malonyl-[acyl-carrier protein] => 3-Oxododecanoyl-[acp]. Decanoyl-[acp] + Malonyl-[acyl-carrier protein] <=> 3-Oxododecanoyl-[acp] + CO2 + Acyl-carrier protein (R04963, EC 2.3.1.179, 2.3.1.41). Catalysed by 3-oxoacyl-[acyl-carrier-protein] synthase I: Varpa_0576, Varpa_0268, Varpa_2237; 3-oxoacyl-[acyl-carrier-protein] synthase II: Varpa_0036, Varpa_2129, Varpa_1534.
18. 3-Oxododecanoyl-[acp] <=> (3R)-3-Hydroxydodecanoyl-[acyl-carrier protein]. (3R)-3-Hydroxydodecanoyl-[acyl-carrier protein] + NADP+ <=> 3-Oxododecanoyl-[acp] + NADPH + H+ (R04964, EC 1.1.1.100). Catalysed by 3-oxoacyl-[acyl-carrier protein] reductase: Varpa_1351, Varpa_2256, Varpa_1891, Varpa_1532, Varpa_3230, Varpa_2639, Varpa_2640, Varpa_3776, Varpa_5743, Varpa_1655, Varpa_1805.
19. (3R)-3-Hydroxydodecanoyl-[acyl-carrier protein] <=> trans-Dodec-2-enoyl-[acp]. (3R)-3-Hydroxydodecanoyl-[acyl-carrier protein] <=> trans-Dodec-2-enoyl-[acp] + H2O (R04965, EC 4.2.1.59). Catalysed by 3-hydroxyacyl-[acyl-carrier-protein] dehydratase: Varpa_3316.
20. trans-Dodec-2-enoyl-[acp] <=> Dodecanoyl-[acyl-carrier protein]. Dodecanoyl-[acyl-carrier protein] + NAD+ <=> trans-Dodec-2-enoyl-[acp] + NADH + H+ (R04724, EC 1.3.1.9). Catalysed by enoyl-[acyl-carrier protein] reductase I: Varpa_2841; enoyl-[acyl-carrier protein] reductase / trans-2-enoyl-CoA reductase (NAD+): Varpa_4699. Alternatively: Dodecanoyl-[acyl-carrier protein] + NADP+ <=> trans-Dodec-2-enoyl-[acp] + NADPH + H+ (R04725, EC 1.3.1.10). Catalysed by enoyl-[acyl-carrier protein] reductase I: Varpa_2841.
21. Dodecanoyl-[acyl-carrier protein] + Malonyl-[acyl-carrier protein] => 3-Oxotetradecanoyl-[acp]. Dodecanoyl-[acyl-carrier protein] + Malonyl-[acyl-carrier protein] <=> 3-Oxotetradecanoyl-[acp] + CO2 + Acyl-carrier protein (R04726, EC 2.3.1.179, 2.3.1.41). Catalysed by 3-oxoacyl-[acyl-carrier-protein] synthase I: Varpa_0576, Varpa_0268, Varpa_2237; 3-oxoacyl-[acyl-carrier-protein] synthase II: Varpa_0036, Varpa_2129, Varpa_1534.
22. 3-Oxotetradecanoyl-[acp] <=> (3R)-3-Hydroxytetradecanoyl-[acyl-carrier protein]. (3R)-3-Hydroxytetradecanoyl-[acyl-carrier protein] + NADP+ <=> 3-Oxotetradecanoyl-[acp] + NADPH + H+ (R04566, EC 1.1.1.100). Catalysed by 3-oxoacyl-[acyl-carrier protein] reductase: Varpa_1351, Varpa_2256, Varpa_1891, Varpa_1532, Varpa_3230, Varpa_2639, Varpa_2640, Varpa_3776, Varpa_5743, Varpa_1655, Varpa_1805.
23. (3R)-3-Hydroxytetradecanoyl-[acyl-carrier protein] <=> trans-Tetradec-2-enoyl-[acp]. (3R)-3-Hydroxytetradecanoyl-[acyl-carrier protein] <=> trans-Tetradec-2-enoyl-[acp] + H2O (R04568, EC 4.2.1.59). Catalysed by 3-hydroxyacyl-[acyl-carrier-protein] dehydratase: Varpa_3316.
24. trans-Tetradec-2-enoyl-[acp] <=> Tetradecanoyl-[acp]. Tetradecanoyl-[acp] + NAD+ <=> trans-Tetradec-2-enoyl-[acp] + NADH + H+ (R04966, EC 1.3.1.9). Catalysed by enoyl-[acyl-carrier protein] reductase I: Varpa_2841; enoyl-[acyl-carrier protein] reductase / trans-2-enoyl-CoA reductase (NAD+): Varpa_4699. Alternatively: Tetradecanoyl-[acp] + NADP+ <=> trans-Tetradec-2-enoyl-[acp] + NADPH + H+ (R04967, EC 1.3.1.10). Catalysed by enoyl-[acyl-carrier protein] reductase I: Varpa_2841.
25. Tetradecanoyl-[acp] + Malonyl-[acyl-carrier protein] => 3-Oxohexadecanoyl-[acp]. Tetradecanoyl-[acp] + Malonyl-[acyl-carrier protein] <=> 3-Oxohexadecanoyl-[acp] + CO2 + Acyl-carrier protein (R04968, EC 2.3.1.179, 2.3.1.41). Catalysed by 3-oxoacyl-[acyl-carrier-protein] synthase I: Varpa_0576, Varpa_0268, Varpa_2237; 3-oxoacyl-[acyl-carrier-protein] synthase II: Varpa_0036, Varpa_2129, Varpa_1534.
26. 3-Oxohexadecanoyl-[acp] <=> (3R)-3-Hydroxypalmitoyl-[acyl-carrier protein]. (3R)-3-Hydroxypalmitoyl-[acyl-carrier protein] + NADP+ <=> 3-Oxohexadecanoyl-[acp] + NADPH + H+ (R04543, EC 1.1.1.100). Catalysed by 3-oxoacyl-[acyl-carrier protein] reductase: Varpa_1351, Varpa_2256, Varpa_1891, Varpa_1532, Varpa_3230, Varpa_2639, Varpa_2640, Varpa_3776, Varpa_5743, Varpa_1655, Varpa_1805.
27. (3R)-3-Hydroxypalmitoyl-[acyl-carrier protein] <=> trans-Hexadec-2-enoyl-[acp]. (3R)-3-Hydroxypalmitoyl-[acyl-carrier protein] <=> trans-Hexadec-2-enoyl-[acp] + H2O (R04544, EC 4.2.1.59). Catalysed by 3-hydroxyacyl-[acyl-carrier-protein] dehydratase: Varpa_3316.
28. trans-Hexadec-2-enoyl-[acp] <=> Hexadecanoyl-[acp]. Hexadecanoyl-[acp] + NAD+ <=> trans-Hexadec-2-enoyl-[acp] + NADH + H+ (R04969, EC 1.3.1.9). Catalysed by enoyl-[acyl-carrier protein] reductase I: Varpa_2841; enoyl-[acyl-carrier protein] reductase / trans-2-enoyl-CoA reductase (NAD+): Varpa_4699. Alternatively: Hexadecanoyl-[acp] + NADP+ <=> trans-Hexadec-2-enoyl-[acp] + NADPH + H+ (R04970, EC 1.3.1.10). Catalysed by enoyl-[acyl-carrier protein] reductase I: Varpa_2841.

Fatty acid biosynthesis, initiation (module M00082, complete in this genome)
1. Acetyl-CoA <=> Malonyl-CoA. ATP + Acetyl-CoA + HCO3- <=> ADP + Orthophosphate + Malonyl-CoA (R00742, EC 6.4.1.2). Catalysed by acetyl-CoA carboxylase, biotin carboxylase subunit: Varpa_1007; acetyl-CoA carboxylase carboxyl transferase subunit alpha: Varpa_3503; acetyl-CoA carboxylase carboxyl transferase subunit beta: Varpa_1558; acetyl-CoA carboxylase biotin carboxyl carrier protein: Varpa_1006; acetyl-CoA/propionyl-CoA/long-chain acyl-CoA carboxylase, biotin carboxylase, biotin carboxyl carrier protein: Varpa_0701.
2. Malonyl-CoA => Malonyl-[acyl-carrier protein]. Malonyl-CoA + Acyl-carrier protein <=> CoA + Malonyl-[acyl-carrier protein] (R01626, EC 2.3.1.39). Catalysed by [acyl-carrier-protein] S-malonyltransferase: Varpa_1531.
3. From the substrate of step 1: Acetyl-CoA => Acetyl-[acyl-carrier protein]. Reaction R01624. No gene is listed for this step.
4. Acetyl-[acyl-carrier protein] + Malonyl-[acyl-carrier protein] => Acetoacetyl-[acp]. Reaction R04355 (Varpa_0576, Varpa_0268, Varpa_2237, Varpa_0036, Varpa_2129, Varpa_1534), as in step 1 of module M00083.
  Alternative to steps 3-4: Acetyl-CoA + Malonyl-[acyl-carrier protein] => Acetoacetyl-[acp]. Acetyl-CoA + Malonyl-[acyl-carrier protein] <=> Acetoacetyl-[acp] + CoA + CO2 (R10707, EC 2.3.1.180). Catalysed by 3-oxoacyl-[acyl-carrier-protein] synthase III: Varpa_2231, Varpa_1530, Varpa_2529.

Further reactions
  Hexadecanoic acid => Palmitoyl-CoA. ATP + Hexadecanoic acid + CoA <=> AMP + Palmitoyl-CoA + Diphosphate (R01280, EC 6.2.1.3). Catalysed by long-chain-fatty-acid---CoA ligase: Varpa_0420, Varpa_5709, Varpa_2103, Varpa_5456, Varpa_5616, Varpa_1413, Varpa_4307, Varpa_5426, Varpa_5554.
  Acyl-[acyl-carrier protein] + Malonyl-[acyl-carrier protein] => 3-Oxoacyl-[acyl-carrier protein]. Acyl-[acyl-carrier protein] + Malonyl-[acyl-carrier protein] <=> 3-Oxoacyl-[acyl-carrier protein] + CO2 + Acyl-carrier protein (R02768, EC 2.3.1.179, 2.3.1.41). Catalysed by 3-oxoacyl-[acyl-carrier-protein] synthase I: Varpa_0576, Varpa_0268, Varpa_2237; 3-oxoacyl-[acyl-carrier-protein] synthase II: Varpa_0036, Varpa_2129, Varpa_1534.
  3-Oxoacyl-[acyl-carrier protein] <=> (3R)-3-Hydroxyacyl-[acyl-carrier protein]. (3R)-3-Hydroxyacyl-[acyl-carrier protein] + NADP+ <=> 3-Oxoacyl-[acyl-carrier protein] + NADPH + H+ (R02767, EC 1.1.1.100). Catalysed by 3-oxoacyl-[acyl-carrier protein] reductase: Varpa_1351, Varpa_2256, Varpa_1891, Varpa_1532, Varpa_3230, Varpa_2639, Varpa_2640, Varpa_3776, Varpa_5743, Varpa_1655, Varpa_1805.
  (3R)-3-Hydroxyacyl-[acyl-carrier protein] <=> trans-2,3-Dehydroacyl-[acyl-carrier protein]. (3R)-3-Hydroxyacyl-[acyl-carrier protein] <=> trans-2,3-Dehydroacyl-[acyl-carrier protein] + H2O (R10208, EC 4.2.1.59). Catalysed by 3-hydroxyacyl-[acyl-carrier-protein] dehydratase: Varpa_3316.
  trans-2,3-Dehydroacyl-[acyl-carrier protein] <=> Acyl-[acyl-carrier protein]. Acyl-[acyl-carrier protein] + NAD+ <=> trans-2,3-Dehydroacyl-[acyl-carrier protein] + NADH + H+ (R01403, EC 1.3.1.9). Catalysed by enoyl-[acyl-carrier protein] reductase I: Varpa_2841; enoyl-[acyl-carrier protein] reductase / trans-2-enoyl-CoA reductase (NAD+): Varpa_4699.
  trans-2,3-Dehydroacyl-[acyl-carrier protein] <=> Acyl-[acyl-carrier protein]. Acyl-[acyl-carrier protein] + NADP+ <=> trans-2,3-Dehydroacyl-[acyl-carrier protein] + NADPH + H+ (R01404, EC 1.3.1.10). Catalysed by enoyl-[acyl-carrier protein] reductase I: Varpa_2841.
  Hexadecanoyl-[acp] + Malonyl-[acyl-carrier protein] => 3-Oxostearoyl-[acp]. Hexadecanoyl-[acp] + Malonyl-[acyl-carrier protein] <=> 3-Oxostearoyl-[acp] + Acyl-carrier protein + CO2 (R07762, EC 2.3.1.179, 2.3.1.41). Catalysed by 3-oxoacyl-[acyl-carrier-protein] synthase I: Varpa_0576, Varpa_0268, Varpa_2237; 3-oxoacyl-[acyl-carrier-protein] synthase II: Varpa_0036, Varpa_2129, Varpa_1534.
  3-Oxostearoyl-[acp] <=> (3R)-3-Hydroxyoctadecanoyl-[acyl-carrier protein]. 3-Oxostearoyl-[acp] + NADPH + H+ <=> (3R)-3-Hydroxyoctadecanoyl-[acyl-carrier protein] + NADP+ (R07763, EC 1.1.1.100). Catalysed by 3-oxoacyl-[acyl-carrier protein] reductase: Varpa_1351, Varpa_2256, Varpa_1891, Varpa_1532, Varpa_3230, Varpa_2639, Varpa_2640, Varpa_3776, Varpa_5743, Varpa_1655, Varpa_1805.
  (3R)-3-Hydroxyoctadecanoyl-[acyl-carrier protein] <=> (2E)-Octadecenoyl-[acp]. (3R)-3-Hydroxyoctadecanoyl-[acyl-carrier protein] <=> (2E)-Octadecenoyl-[acp] + H2O (R07764, EC 2.3.1.-, 4.2.1.-). Catalysed by 3-hydroxyacyl-[acyl-carrier-protein] dehydratase: Varpa_3316.
  (2E)-Octadecenoyl-[acp] <=> Octadecanoyl-[acyl-carrier protein]. (2E)-Octadecenoyl-[acp] + NADH + H+ <=> Octadecanoyl-[acyl-carrier protein] + NAD+ (R07765, EC 1.3.1.9). Catalysed by enoyl-[acyl-carrier protein] reductase I: Varpa_2841.
  Long-chain fatty acid => Long-chain acyl-CoA. ATP + Long-chain fatty acid + CoA <=> AMP + Diphosphate + Long-chain acyl-CoA (R00390, EC 6.2.1.3). Catalysed by long-chain-fatty-acid---CoA ligase: Varpa_0420, Varpa_5709, Varpa_2103, Varpa_5456, Varpa_5616, Varpa_1413, Varpa_4307, Varpa_5426, Varpa_5554.

Other genes on the map
  Varpa_2130: phosphopantetheine-binding protein [K02078]
  Varpa_2236: phosphopantetheine-binding protein [K02078]
  Varpa_1533: acyl carrier protein [K02078]
  Varpa_3239: acyl carrier protein [K02078]
  Varpa_0037: phosphopantetheine-binding protein [K02078]

Modules complete in this genome
  beta-Oxidation, acyl-CoA synthesis (M00086)
  Fatty acid biosynthesis, initiation (M00082)
  Fatty acid biosynthesis, elongation (M00083)
